Cardiolipin Biosynthesis CL(22:5(4Z,7Z,10Z,13Z,16Z)/18:1(9Z)/20:2(11Z,14Z)/14:0) (SMP0700710)

Organism: Rattus norvegicus
Category: Metabolite Pathway / Metabolic
Propagated by homology from SMP0241330

Summary:
Cardiolipin (CL) is an important component of the inner mitochondrial membrane where it constitutes about 20% of the total lipid composition. It is essential for the optimal function of numerous enzymes that are involved in mitochondrial energy metabolism (Wikipedia). Cardiolipin biosynthesis occurs mainly in the mitochondria, but there also exists an alternative synthesis route for CDP-diacylglycerol that takes place in the endoplasmic reticulum. This second route may supplement this pathway. All membrane-localized enzymes are coloured dark green in the image. First, dihydroxyacetone phosphate (or glycerone phosphate) from glycolysis is used by the cytosolic enzyme glycerol-3-phosphate dehydrogenase [NAD(+)] to synthesize sn-glycerol 3-phosphate. Second, the mitochondrial outer membrane enzyme glycerol-3-phosphate acyltransferase esterifies an acyl-group to the sn-1 position of sn-glycerol 3-phosphate to form 1-acyl-sn-glycerol 3-phosphate (lysophosphatidic acid or LPA). Third, the enzyme 1-acyl-sn-glycerol-3-phosphate acyltransferase converts LPA into phosphatidic acid (PA or 1,2-diacyl-sn-glycerol 3-phosphate) by esterifying an acyl-group to the sn-2 position of the glycerol backbone. PA is then transferred to the inner mitochondrial membrane to continue cardiolipin synthesis. Fourth, magnesium-dependent phosphatidate cytidylyltransferase catalyzes the conversion of PA into CDP-diacylglycerol. Fifth, CDP-diacylglycerol--glycerol-3-phosphate 3-phosphatidyltransferase synthesizes phosphatidylglycerophosphate (PGP). Sixth, phosphatidylglycerophosphatase and protein-tyrosine phosphatase dephosphorylates PGP to form phosphatidylglycerol (PG). Last, cardiolipin synthase catalyzes the synthesis of cardiolipin by transferring a phosphatidyl group from a second CDP-diacylglycerol to PG. It requires a divalent metal cation cofactor.

References:
PMID 15057822, PMID 22673903, PMID 15489334, PMID 15632090